A KEGG organism pathway
Organism: Chromobacterium sp. Rain0013 (Prokaryotes > Bacteria > Betaproteobacteria > Chromobacterium)
Genes are placed on KEGG's reference pathway by orthology. The organism may not use every step.
Only part of this genome's gene assignments is listed here.

Genes:
* ffs (DXT74_13745): signal recognition particle 4.5S RNA [K01983]
* DXT74_00640: preprotein translocase subunit SecE [K03073]
* tatB (DXT74_04835): sec-independent protein translocase protein TatB [K03117]
* tatC (DXT74_04840): sec-independent protein translocase protein TatC [K03118]
* yajC (DXT74_18470): preprotein translocase subunit YajC [K03210]

This pathway is Protein export - Chromobacterium sp. Rain0013.
KEGG pathway chru03060
Class: Genetic Information Processing > Folding, sorting and degradation
